KBase model GCF_000016085.1: Transport, Inner Membrane
Organism: Chlorobium phaeovibrioides DSM 265
14 reactions and 6 genes.
The model file names no subsystems; reactions are grouped by the subsystem or pathway that their identifiers have in BiGG, VMH, KEGG or MetaCyc, so a group may be only a fragment of its pathway.

reaction | equation | compartment | EC | gene rule | PMID
rxn10147_c0: Cob(1)alamin transport via ABC system | H2O [cytosol] + ATP [cytosol] + Cbl [extracellular space] → ADP [cytosol] + Phosphate [cytosol] + H+ [cytosol] + Cbl [cytosol] | several | 3.6.3.33 | CVIB_RS04185 and CVIB_RS04220 and CVIB_RS04190 and CVIB_RS04215 and CVIB_RS04140 | -
rxn05569_c0: D-glucosamine transport via PEP:Pyr PTS | Phosphoenolpyruvate [cytosol] + GLUM [extracellular space] ⇌ Pyruvate [cytosol] + D-Glucosamine phosphate [cytosol] | several | - | CVIB_RS08100 | -
rxn05560_c0: D-fructose transport via PEP:Pyr PTS | Phosphoenolpyruvate [cytosol] + D-Fructose [extracellular space] ⇌ Pyruvate [cytosol] + D-fructose-1-phosphate [cytosol] | several | - | CVIB_RS08100 | -
rxn05617_c0: mannitol transport via PEP:Pyr PTS | Phosphoenolpyruvate [cytosol] + D-Mannitol [extracellular space] ⇌ Pyruvate [cytosol] + D-mannitol-1-phosphate [cytosol] | several | - | CVIB_RS08100 | -
rxn05607_c0: maltose transport via PEP:Pyr PTS | Phosphoenolpyruvate [cytosol] + Maltose [extracellular space] ⇌ Pyruvate [cytosol] + maltose-6-phosphate [cytosol] | several | - | CVIB_RS08100 | -
rxn05655_c0: sucrose transport via PEP:Pyr PTS | Phosphoenolpyruvate [cytosol] + Sucrose [extracellular space] ⇌ Pyruvate [cytosol] + 6-Phosphosucrose [cytosol] | several | - | CVIB_RS08100 | -
rxn05567_c0: Galactitol transport via PEP:Pyr PTS | Phosphoenolpyruvate [cytosol] + Dulcose [extracellular space] ⇌ Pyruvate [cytosol] + Galactitol 1-phosphate [cytosol] | several | - | CVIB_RS08100 | -
rxn05485_c0: N-Acetyl-D-glucosamine transport via PEP:Pyr PTS | Phosphoenolpyruvate [cytosol] + N-Acetyl-D-glucosamine [extracellular space] ⇌ Pyruvate [cytosol] + N-Acetyl-D-glucosamine 6-phosphate [cytosol] | several | - | CVIB_RS08100 | -
rxn05501_c0: arbutin transport via PEP:Pyr PTS | Phosphoenolpyruvate [cytosol] + Ursin [extracellular space] ⇌ Pyruvate [cytosol] + Arbutin-6P [cytosol] | several | - | CVIB_RS08100 | -
rxn10184_c0: D-sorbitol transport via PEP:Pyr PTS | Phosphoenolpyruvate [cytosol] + Sorbitol [extracellular space] ⇌ Pyruvate [cytosol] + Sorbitol 6-phosphate [cytosol] | several | - | CVIB_RS08100 | -
rxn05610_c0: D-mannose transport via PEP:Pyr PTS | Phosphoenolpyruvate [cytosol] + D-Mannose [extracellular space] ⇌ Pyruvate [cytosol] + D-mannose-6-phosphate [cytosol] | several | - | CVIB_RS08100 | -
rxn05226_c0: D-glucose transport via PEP:Pyr PTS | D-Glucose [extracellular space] + Phosphoenolpyruvate [cytosol] ⇌ Pyruvate [cytosol] + D-glucose-6-phosphate [cytosol] | several | - | CVIB_RS08100 | -
rxn02005_c0: trehalose transport via PEP:Pyr PTS | Phosphoenolpyruvate [cytosol] + TRHL [extracellular space] ⇌ Pyruvate [cytosol] + Trehalose 6-phosphate [cytosol] | several | - | CVIB_RS08100 | -
rxn05618_c0: manganese transport in via proton symport | Mn2+ [extracellular space] + H+ [extracellular space] → Mn2+ [cytosol] + H+ [cytosol] | several | 2.A.55.-.- | - | -